A KEGG organism pathway
Organism: Companilactobacillus futsaii (Prokaryotes > Bacteria > Bacilli > Companilactobacillus)
Genes are placed on KEGG's reference pathway by orthology. The organism may not use every step.

## Reaction sequence 1
Step 1: alpha-D-Glucose => alpha-D-Glucose 6-phosphate. ATP + alpha-D-Glucose <=> ADP + alpha-D-Glucose 6-phosphate (R01786, EC 2.7.1.2). Catalysed by glucokinase: FG051_04760.
Step 2: alpha-D-Glucose 6-phosphate <=> D-Fructose 6-phosphate (R13199, EC 5.3.1.9). Catalysed by glucose-6-phosphate isomerase: FG051_08515.
Step 3: D-Fructose 6-phosphate => D-Fructose 1,6-bisphosphate. ATP + D-Fructose 6-phosphate <=> ADP + D-Fructose 1,6-bisphosphate (R00756, EC 2.7.1.11). Catalysed by 6-phosphofructokinase 1: pfkA (FG051_06835).
Step 4: D-Fructose 1,6-bisphosphate <=> Glycerone phosphate + D-Glyceraldehyde 3-phosphate (R01068, EC 4.1.2.13). Catalysed by fructose-bisphosphate aldolase, class II: fba (FG051_02910).
Step 5: Glycerone phosphate <=> D-Glyceraldehyde 3-phosphate. D-Glyceraldehyde 3-phosphate <=> Glycerone phosphate (R01015, EC 5.3.1.1). Catalysed by triosephosphate isomerase (TIM): FG051_03865.
Step 6: D-Glyceraldehyde 3-phosphate <=> 3-Phospho-D-glyceroyl phosphate. D-Glyceraldehyde 3-phosphate + Orthophosphate + NAD+ <=> 3-Phospho-D-glyceroyl phosphate + NADH + H+ (R01061, EC 1.2.1.12). Catalysed by glyceraldehyde 3-phosphate dehydrogenase (phosphorylating): gap (FG051_03855).
Step 7: 3-Phospho-D-glyceroyl phosphate <=> 3-Phospho-D-glycerate. ATP + 3-Phospho-D-glycerate <=> ADP + 3-Phospho-D-glyceroyl phosphate (R01512, EC 2.7.2.3). Catalysed by phosphoglycerate kinase: FG051_03860.
Step 8: 3-Phospho-D-glycerate <=> 2-Phospho-D-glycerate. 2-Phospho-D-glycerate <=> 3-Phospho-D-glycerate (R01518, EC 5.4.2.11). Catalysed by 2,3-bisphosphoglycerate-dependent phosphoglycerate mutase: FG051_01845, FG051_09670.
Step 9: 2-Phospho-D-glycerate <=> Phosphoenolpyruvate. 2-Phospho-D-glycerate <=> Phosphoenolpyruvate + H2O (R00658, EC 4.2.1.11). Catalysed by enolase 1/2/3: FG051_03870, FG051_05975.
Step 10: Phosphoenolpyruvate => Pyruvate. ATP + Pyruvate <=> ADP + Phosphoenolpyruvate (R00200, EC 2.7.1.40). Catalysed by pyruvate kinase: pyk (FG051_06830).

## Reaction sequence 2
Step 1: beta-D-Glucose 6-phosphate => D-Glucono-1,5-lactone 6-phosphate. beta-D-Glucose 6-phosphate + NADP+ <=> D-Glucono-1,5-lactone 6-phosphate + NADPH + H+ (R02736, EC 1.1.1.363, 1.1.1.49). Catalysed by glucose-6-phosphate 1-dehydrogenase: FG051_09250. Alternatively: beta-D-Glucose 6-phosphate + NAD+ <=> D-Glucono-1,5-lactone 6-phosphate + NADH + H+ (R10907, EC 1.1.1.363). Catalysed by glucose-6-phosphate 1-dehydrogenase: FG051_09250.
Step 2: D-Glucono-1,5-lactone 6-phosphate => 6-Phospho-D-gluconate. D-Glucono-1,5-lactone 6-phosphate + H2O <=> 6-Phospho-D-gluconate (R02035, EC 3.1.1.31). Catalysed by 6-phosphogluconolactonase: FG051_03545.
Step 3: 6-Phospho-D-gluconate => D-Ribulose 5-phosphate. 6-Phospho-D-gluconate + NADP+ <=> D-Ribulose 5-phosphate + CO2 + NADPH + H+ (R01528, EC 1.1.1.44). Catalysed by 6-phosphogluconate dehydrogenase: gndA (FG051_04680), gnd (FG051_10945). Alternatively: 6-Phospho-D-gluconate + NAD+ <=> D-Ribulose 5-phosphate + CO2 + NADH + H+ (R10221, EC 1.1.1.343). Catalysed by 6-phosphogluconate dehydrogenase: gndA, gnd.

## Reaction sequence 3
Step 1: L-Serine => O-Acetyl-L-serine. L-Serine + Acetyl-CoA <=> O-Acetyl-L-serine + CoA (R00586, EC 2.3.1.30). Catalysed by serine O-acetyltransferase: FG051_03150.
Step 2: O-Acetyl-L-serine + Hydrogen sulfide => L-Cysteine. O-Acetyl-L-serine + Hydrogen sulfide <=> L-Cysteine + Acetate (R00897, EC 2.5.1.47). Catalysed by cysteine synthase: cysK (FG051_03145), FG051_11650.

## Reaction sequence 4
Step 1: Acetyl-CoA <=> Acetyl phosphate. Acetyl-CoA + Orthophosphate <=> CoA + Acetyl phosphate (R00230, EC 2.3.1.8). Catalysed by phosphate acetyltransferase: pta (FG051_08910).
Step 2: Acetyl phosphate <=> Acetate. ATP + Acetate <=> ADP + Acetyl phosphate (R00315, EC 2.7.2.1). Catalysed by acetate kinase: FG051_08790, FG051_12480, FG051_12550.

## Reaction sequence 5 (genes listed for only part of it)
Step 1: beta-D-Glucose 6-phosphate => D-Glucono-1,5-lactone 6-phosphate. Reaction R02736 (FG051_09250), as in step 1 of reaction sequence 2. Alternatively: Reaction R10907 (FG051_09250), as in step 1 of reaction sequence 2.
Step 2: D-Glucono-1,5-lactone 6-phosphate => 6-Phospho-D-gluconate. Reaction R02035 (FG051_03545), as in step 2 of reaction sequence 2.
Step 3: 6-Phospho-D-gluconate => D-Ribulose 5-phosphate. Reaction R01528 (gndA, gnd), as in step 3 of reaction sequence 2. Alternatively: Reaction R10221 (gndA, gnd), as in step 3 of reaction sequence 2.
Step 4: D-Ribulose 5-phosphate <=> D-Xylulose 5-phosphate (R01529, EC 5.1.3.1). Catalysed by ribulose-phosphate 3-epimerase: rpe (FG051_04930).
Step 5: From the product of step 3: D-Ribulose 5-phosphate <=> D-Ribose 5-phosphate. D-Ribose 5-phosphate <=> D-Ribulose 5-phosphate (R01056, EC 5.3.1.6). Catalysed by ribose 5-phosphate isomerase A: rpiA (FG051_00260), rpiA (FG051_09635).
Step 6: D-Ribose 5-phosphate + D-Xylulose 5-phosphate <=> Sedoheptulose 7-phosphate + D-Glyceraldehyde 3-phosphate. Reaction R01641. No gene is listed for this step.
Step 7: Sedoheptulose 7-phosphate + D-Glyceraldehyde 3-phosphate <=> D-Erythrose 4-phosphate + D-Fructose 6-phosphate. Reaction R08575. No gene is listed for this step.
Step 8: D-Erythrose 4-phosphate + D-Xylulose 5-phosphate <=> D-Fructose 6-phosphate + D-Glyceraldehyde 3-phosphate. Reaction R01067. No gene is listed for this step.
Step 9: D-Fructose 6-phosphate <=> alpha-D-Glucose 6-phosphate. Reaction R13199 (FG051_08515), as in step 2 of reaction sequence 1.
Step 10: alpha-D-Glucose 6-phosphate <=> beta-D-Glucose 6-phosphate (R02739, EC 5.3.1.9). Catalysed by glucose-6-phosphate isomerase: FG051_08515.

## Reaction sequence 6 (genes listed for only part of it)
Step 1: 3-Phospho-D-glycerate => 3-Phosphonooxypyruvate. 3-Phospho-D-glycerate + NAD+ <=> 3-Phosphonooxypyruvate + NADH + H+ (R01513, EC 1.1.1.95). Catalysed by D-3-phosphoglycerate dehydrogenase / 2-oxoglutarate reductase: FG051_05070.
Step 2: 3-Phosphonooxypyruvate => O-Phospho-L-serine. O-Phospho-L-serine + 2-Oxoglutarate <=> 3-Phosphonooxypyruvate + L-Glutamate (R04173, EC 2.6.1.52). Catalysed by phosphoserine aminotransferase: serC (FG051_05065).
Step 3: O-Phospho-L-serine => L-Serine. Reaction R00582. No gene is listed for this step.

## Further reactions
  Acetyl-CoA => Malonyl-CoA. ATP + Acetyl-CoA + HCO3- <=> ADP + Orthophosphate + Malonyl-CoA (R00742, EC 6.4.1.2). Catalysed by acetyl-CoA carboxylase, biotin carboxylase subunit: FG051_09920; acetyl-CoA carboxylase biotin carboxyl carrier protein: FG051_09925.
  Fumarate <=> (S)-Malate. (S)-Malate <=> Fumarate + H2O (R01082, EC 4.2.1.2). Catalysed by fumarate hydratase, class II: FG051_09880.
  Acetoacetyl-CoA <=> Acetyl-CoA. 2 Acetyl-CoA <=> CoA + Acetoacetyl-CoA (R00238, EC 2.3.1.9). Catalysed by acetyl-CoA C-acetyltransferase: FG051_02950.
  Pyruvate => Phosphoenolpyruvate. ATP + Pyruvate + H2O <=> AMP + Phosphoenolpyruvate + Orthophosphate (R00199, EC 2.7.9.2). Catalysed by pyruvate, water dikinase: ppsA (FG051_06375).
  D-Erythrose 4-phosphate + Glycerone phosphate => Sedoheptulose 1,7-bisphosphate. Sedoheptulose 1,7-bisphosphate <=> Glycerone phosphate + D-Erythrose 4-phosphate (R01829, EC 4.1.2.13). Catalysed by fructose-bisphosphate aldolase, class II: fba.
  Glycine => L-Serine. 5,10-Methylenetetrahydrofolate + Glycine + H2O <=> Tetrahydrofolate + L-Serine (R00945, EC 2.1.2.1). Catalysed by glycine hydroxymethyltransferase: FG051_07960.
  Glycine => Ammonia. Glycine + Tetrahydrofolate + NAD+ <=> 5,10-Methylenetetrahydrofolate + Ammonia + CO2 + NADH + H+ (R01221, EC 1.4.1.27). Catalysed by dihydrolipoyl dehydrogenase: lpdA (FG051_07400).
  Formate + Tetrahydrofolate => 10-Formyltetrahydrofolate. Tetrahydrofolate + Formate + ATP <=> ADP + Orthophosphate + 10-Formyltetrahydrofolate (R00943, EC 6.3.4.3). Catalysed by formate--tetrahydrofolate ligase: FG051_06305.
  10-Formyltetrahydrofolate => 5,10-Methenyltetrahydrofolate. 5,10-Methenyltetrahydrofolate + H2O <=> 10-Formyltetrahydrofolate + H+ (R01655, EC 3.5.4.9). Catalysed by methylenetetrahydrofolate dehydrogenase (NADP+) / methenyltetrahydrofolate cyclohydrolase: FG051_04855.
  5,10-Methenyltetrahydrofolate => 5,10-Methylenetetrahydrofolate. 5,10-Methylenetetrahydrofolate + NADP+ <=> 5,10-Methenyltetrahydrofolate + NADPH (R01220, EC 1.5.1.5). Catalysed by methylenetetrahydrofolate dehydrogenase (NADP+) / methenyltetrahydrofolate cyclohydrolase: FG051_04855.
  5,10-Methylenetetrahydrofolate => 5-Methyltetrahydrofolate. 5-Methyltetrahydrofolate + NAD+ <=> 5,10-Methylenetetrahydrofolate + NADH + H+ (R07168, EC 1.5.1.54). Catalysed by methylenetetrahydrofolate reductase (NADH): metF (FG051_01940).
  Propanoyl-CoA => Propenoyl-CoA. Electron-transferring flavoprotein + Propanoyl-CoA <=> Reduced electron-transferring flavoprotein + Propenoyl-CoA (R04432, EC 1.3.8.1). Catalysed by butyryl-CoA dehydrogenase: FG051_10685.
  2-Dehydro-3-deoxy-6-phospho-D-gluconate <=> D-Glyceraldehyde 3-phosphate + Pyruvate (R05605, EC 4.1.2.14). Catalysed by 2-dehydro-3-deoxyphosphogluconate aldolase / (4S)-4-hydroxy-2-oxoglutarate aldolase: eda (FG051_12180).
  Dihydrolipoylprotein => Lipoylprotein. Dihydrolipoylprotein + NAD+ <=> Lipoylprotein + NADH + H+ (R03815, EC 1.8.1.4). Catalysed by dihydrolipoyl dehydrogenase: lpdA.
  D-Ribose 5-phosphate <=> 5-Phospho-alpha-D-ribose 1-diphosphate. ATP + D-Ribose 5-phosphate <=> AMP + 5-Phospho-alpha-D-ribose 1-diphosphate (R01049, EC 2.7.6.1). Catalysed by ribose-phosphate pyrophosphokinase: FG051_10415, FG051_11040.
  Pyruvate => Acetyl-CoA. Pyruvate + CoA + NAD+ <=> Acetyl-CoA + CO2 + NADH + H+ (R00209, EC 1.2.1.104). Catalysed by pyruvate dehydrogenase E1 component subunit alpha: pdhA (FG051_07415); pyruvate dehydrogenase E1 component subunit beta: FG051_07410; dihydrolipoyl dehydrogenase: lpdA; pyruvate dehydrogenase E2 component (dihydrolipoyllysine-residue acetyltransferase): FG051_07405.
  Butanoyl-CoA => Crotonoyl-CoA. Butanoyl-CoA + FAD <=> FADH2 + Crotonoyl-CoA (R01175, EC 1.3.8.1). Catalysed by butyryl-CoA dehydrogenase: FG051_10685.
  2-Oxoglutarate => Succinyl-CoA. 2-Oxoglutarate + CoA + NAD+ <=> Succinyl-CoA + CO2 + NADH + H+ (R08549, EC 1.2.1.105). Catalysed by dihydrolipoyl dehydrogenase: lpdA.
  alpha-D-Glucose 6-phosphate <=> beta-D-Fructose 6-phosphate (R02740, EC 5.3.1.9). Catalysed by glucose-6-phosphate isomerase: FG051_08515.
  L-Serine => Ammonia + Pyruvate. L-Serine <=> Pyruvate + Ammonia (R00220, EC 4.3.1.17, 4.3.1.19). Catalysed by L-serine dehydratase: sdaAB (FG051_01360), sdaAA (FG051_01365); threonine dehydratase: tdcB (FG051_01340).
  Ammonia => Carbamoyl phosphate. ATP + Ammonia + HCO3- <=> ADP + Carbamoyl phosphate + H2O (R00150, EC 2.7.2.2). Catalysed by carbamate kinase: arcC (FG051_04450).
  D-Gluconic acid => 6-Phospho-D-gluconate. ATP + D-Gluconic acid <=> ADP + 6-Phospho-D-gluconate (R01737, EC 2.7.1.12). Catalysed by gluconokinase: gntK (FG051_08375).
  Links beta-D-Glucose and D-Glucono-1,5-lactone. beta-D-Glucose + NAD+ <=> D-Glucono-1,5-lactone + NADH + H+ (R01520, EC 1.1.1.47). Catalysed by glucose 1-dehydrogenase: FG051_00875.
  Links beta-D-Glucose and D-Glucono-1,5-lactone. beta-D-Glucose + NADP+ <=> D-Glucono-1,5-lactone + NADPH + H+ (R01521, EC 1.1.1.47). Catalysed by glucose 1-dehydrogenase: FG051_00875.

The pathway described above: Carbon metabolism - Companilactobacillus futsaii
KEGG pathway lft01200
Class: Pathway map

Carbon metabolism is the most basic aspect of life. This map presents an overall view of central carbon metabolism, where the number of carbons is shown for each compound denoted by a circle, excluding a cofactor (CoA, CoM, THF, or THMPT) that is replaced by an asterisk. The map contains carbon utilization pathways of glycolysis (map00010), pentose phosphate pathway (map00030), and citrate cycle (map00020), and six known carbon fixation pathways (map00710 and map00720) as well as some pathways of methane metabolism (map00680). The six carbon fixation pathways are: (1) reductive pentose phosphate cycle (Calvin cycle) in plants and cyanobacteria that perform oxygenic photosynthesis, (2) reductive citrate cycle in photosynthetic green sulfur bacteria and some chemolithoautotrophs, (3) 3-hydroxypropionate bi-cycle in photosynthetic green nonsulfur bacteria, two variants of 4-hydroxybutyrate pathways in Crenarchaeota called (4) hydroxypropionate-hydroxybutyrate cycle and (5) dicarboxylate-hydroxybutyrate cycle, and (6) reductive acetyl-CoA pathway in methanogenic bacteria.

## Modules complete in this genome
  Cysteine biosynthesis, serine => cysteine (M00021)
  Glycolysis, core module involving three-carbon compounds (M00002)
  PRPP biosynthesis, ribose-5P => PRPP (M00005)
  Pentose phosphate pathway, oxidative phase, glucose-6P => ribulose-5P (M00006)
  Glycolysis (Embden-Meyerhof pathway), glucose => pyruvate (M00001)
  Phosphate acetyltransferase-acetate kinase pathway, acetyl-CoA => acetate (M00579)
  Pyruvate oxidation, pyruvate => acetyl-CoA (M00307)
